Cysteine Metabolism in an organism or community that the file does not name
Subsystem of I2M19 (sirno/niche_expansion_data), a genome-scale metabolic model of an organism or community that the file does not name. It holds 14 reactions and 23 genes.
The model file names no subsystems; reactions are grouped by the subsystem or pathway that their identifiers have in BiGG, VMH, KEGG or MetaCyc, so a group may be only a fragment of its pathway.

1. Alanyl aminopeptidase (cys-gly), EC 3.4.13.18
   Cys-Gly + H2O -> L-Cysteine + Glycine  (cytosol)
   Genes: SEED_fig_6666666_304706_peg_2368 or SEED_fig_6666666_304706_peg_33 or SEED_fig_6666666_304706_peg_897

2. Cysteine synthase  Thiosulfate, EC 2.5.1.47, 2.5.1.49, 4.2.99.8
   O-Acetyl-L-serine + Reduced thioredoxin + Thiosulfate <-> Acetate + L-Cysteine + H+ + Sulfite + Oxidized thioredoxin  (cytosol)
   Genes: SEED_fig_6666666_304706_peg_1337

3. Cysteine Desulfhydrase, EC 4.4.1.8
   L-Cysteine + H2O -> Hydrogen sulfide + Ammonium + Pyruvate  (cytosol)
   Genes: SEED_fig_6666666_304706_peg_2949 or SEED_fig_6666666_304706_peg_379

4. Cysteine synthase, EC 2.5.1.65
   O-Acetyl-L-serine + Hydrogen sulfide -> Acetate + L-Cysteine + H+  (cytosol)
   Genes: SEED_fig_6666666_304706_peg_1179 or SEED_fig_6666666_304706_peg_1337 or SEED_fig_6666666_304706_peg_2937

5. Cysteine desulfurase
   L-Cysteine -> L-Alanine + Sulfur  (cytosol)
   Genes: SEED_fig_6666666_304706_peg_33

6. Cysteine transaminase, EC 2.6.1.3
   2-Oxoglutarate + L-Cysteine <-> L-Glutamate + Mercaptopyruvate  (cytosol)
   Genes: SEED_fig_6666666_304706_peg_2925

7. Cysteine synthase, EC 2.5.1.47, 2.5.1.65
   O-Acetyl-L-serine + Hydrogen sulfide -> Acetate + L-Cysteine  (cytosol)
   Genes: SEED_fig_6666666_304706_peg_1337

8. Sulfate adenyltransferase, EC 2.7.7.4
   ATP + GTP + H2O + Sulfate -> Adenosine 5'-phosphosulfate + GDP + Phosphate + Diphosphate  (cytosol)
   Genes: SEED_fig_6666666_304706_peg_2943 or SEED_fig_6666666_304706_peg_949 or (SEED_fig_6666666_304706_peg_1023 and SEED_fig_6666666_304706_peg_1024)

9. Adenylyl-sulfate kinase, EC 2.7.1.25
   Adenosine 5'-phosphosulfate + ATP -> ADP + H+ + 3'-Phosphoadenylyl sulfate  (cytosol)
   Genes: SEED_fig_6666666_304706_peg_1022 or SEED_fig_6666666_304706_peg_1402 or (SEED_fig_6666666_304706_peg_1023 and SEED_fig_6666666_304706_peg_1024)

10. Phosphoadenylyl-sulfate reductase (thioredoxin), EC 1.8.4.8
   3'-Phosphoadenylyl sulfate + Reduced thioredoxin -> 2 H+ + Adenosine 3',5'-bisphosphate + Sulfite + Oxidized thioredoxin  (cytosol)
   Genes: SEED_fig_6666666_304706_peg_1231 or SEED_fig_6666666_304706_peg_2095 or SEED_fig_6666666_304706_peg_2784 or SEED_fig_6666666_304706_peg_2945 or SEED_fig_6666666_304706_peg_523 or (SEED_fig_6666666_304706_peg_2095 and SEED_fig_6666666_304706_peg_2945) or (SEED_fig_6666666_304706_peg_2784 and SEED_fig_6666666_304706_peg_2945)

11. 3',5'-bisphosphate nucleotidase, EC 3.1.3.7
   H2O + Adenosine 3',5'-bisphosphate -> AMP + Phosphate  (cytosol)
   Genes: SEED_fig_6666666_304706_peg_1025 or SEED_fig_6666666_304706_peg_1420

12. Phosphoadenylyl-sulfate reductase (glutaredoxin), EC 1.8.4.8
   Glutaredoxin (reduced) + 3'-Phosphoadenylyl sulfate -> Glutaredoxin (oxidized) + 2 H+ + Adenosine 3',5'-bisphosphate + Sulfite  (cytosol)
   Genes: SEED_fig_6666666_304706_peg_2945

13. Serine O-acetyltransferase, EC 2.3.1.30
   Acetyl-CoA + L-Serine <-> O-Acetyl-L-serine + CoA  (cytosol)
   Genes: SEED_fig_6666666_304706_peg_2938

14. O-acetyl-L-serine sulfhydrylase, EC 2.5.1.47
   O-Acetyl-L-serine + Thiosulfate -> Acetate + S-Sulfo-L-cysteine  (cytosol)
   Genes: SEED_fig_6666666_304706_peg_1337 or SEED_fig_6666666_304706_peg_2937

Genes: SEED_fig_6666666_304706_peg_1022, SEED_fig_6666666_304706_peg_1402, SEED_fig_6666666_304706_peg_1023, SEED_fig_6666666_304706_peg_1024, SEED_fig_6666666_304706_peg_1337, SEED_fig_6666666_304706_peg_2368, SEED_fig_6666666_304706_peg_33, SEED_fig_6666666_304706_peg_897, SEED_fig_6666666_304706_peg_1025, SEED_fig_6666666_304706_peg_1420, SEED_fig_6666666_304706_peg_2949, SEED_fig_6666666_304706_peg_379, SEED_fig_6666666_304706_peg_1179, SEED_fig_6666666_304706_peg_2937, SEED_fig_6666666_304706_peg_2925, SEED_fig_6666666_304706_peg_1231, SEED_fig_6666666_304706_peg_2095, SEED_fig_6666666_304706_peg_2784, SEED_fig_6666666_304706_peg_2945, SEED_fig_6666666_304706_peg_523, SEED_fig_6666666_304706_peg_2943, SEED_fig_6666666_304706_peg_949, SEED_fig_6666666_304706_peg_2938